AGORA2 Vibrio mimicus VM223: Nucleotide salvage pathway
Organism: Vibrio mimicus VM223
4 reactions and 6 genes.

1. Adenine Phosphoribosyltransferase, EC 2.4.2.7, 2.4.2.8
   Adenine + 5-Phospho-alpha-D-ribose 1-diphosphate => AMP + Diphosphate  (cytosol)
   Genes: apt or VMA_RS11465
   Rhea 16612; KEGG R00190; MetaNetX MNXR95482

2. Guanine Phosphoribosyltransferase, EC 2.4.2.22, 2.4.2.7, 2.4.2.8
   Guanine + 5-Phospho-alpha-D-ribose 1-diphosphate => GMP + Diphosphate  (cytosol)
   Genes: VMA_RS03065 or VMA_RS17830
   Rhea 25427; KEGG R01229; MetaNetX MNXR100409

3. Hypoxanthine Phosphoribosyltransferase (Hypoxanthine), EC 2.4.2.8
   Hypoxanthine + 5-Phospho-alpha-D-ribose 1-diphosphate => IMP + Diphosphate  (cytosol)
   Genes: VMA_RS03065
   Rhea 17976; KEGG R01132; MetaNetX MNXR100752

4. uracil phosphoribosyltransferase, EC 2.4.2.9
   5-Phospho-alpha-D-ribose 1-diphosphate + uracil => Diphosphate + UMP  (cytosol)
   Genes: (upp or VMA_RS17590) and unknown gene
   KEGG R00966; MetaNetX MNXR105142